Biosynthesis of unsaturated fatty acids in Clostridium kluyveri (strain NBRC 12016)
Subsystem of Path2Models BMID000000141050, a genome-scale metabolic model of Clostridium kluyveri (strain NBRC 12016). It holds 5 reactions and 6 genes.
The model assigns no subsystems; reactions are grouped by the KEGG pathway of their KEGG reaction, so a group may be only a fragment of its pathway. Arrows are two-way because the pipeline did not curate directions.

- H2O + (2E)-Octadecenoyl-[acp] ⇌ 3-Hydroxyoctadecanoyl-[acp] in the intracellular. R07764 (EC 4.2.1.134), encoded by CKR_0085.
- H(+) + 3-Oxostearoyl-[acp] + NADPH ⇌ 3-Hydroxyoctadecanoyl-[acp] + NADP(+) in the intracellular. R07763 (EC 1.1.1.100), encoded by CKR_0082 or CKR_0698 or CKR_1841.
- H(+) + 3-oxooctadecanoyl-CoA(4-) + NADPH ⇌ 3-hydroxyoctadecanoyl-CoA(4-) + NADP(+) in the intracellular. R07759 (EC 1.1.1.-, 1.1.1.211, 1.1.1.330), encoded by CKR_0082 or CKR_0698 or CKR_1841.
- CO(2) + 3-Oxostearoyl-[acp] + holo-[acyl-carrier protein] ⇌ carboxyacetyl-[acyl-carrier protein] + palmitoyl-[acyl-carrier protein] in the intracellular. R07762 (EC 2.3.1.179, 2.3.1.199, 2.3.1.41), encoded by CKR_0083.
- H(+) + NADH(2-) + (2E)-Octadecenoyl-[acp] ⇌ Octadecanoyl-[acyl-carrier protein] + NAD(+) in the intracellular. R07765 (EC 1.3.1.93), encoded by CKR_0080.

Genes: CKR_0085, CKR_0083, CKR_0082, CKR_0698, CKR_1841, CKR_0080